One subsystem of Model Exported from COBRA Toolbox (emilpaulitz/PCM), a genome-scale metabolic model of an organism or community that the file does not name: 8 reactions and 9 genes.

reaction | equation | compartment | EC | gene rule | PMID
(S)-malate:NAD+ oxidoreductase | NAD+ + Malate <=> NADH + Oxaloacetate + H+, proton | chloroplast | 1.1.1.37 | ATAre_6_3G42870 | -
dihydrolipoylprotein:NAD+ oxidoreductase | NAD+ + (R)-N6-dihydrolipoyl-L-lysyl-(protein) <=> NADH + H+, proton + (R)-N6-lipoyl-L-lysyl-[protein] | chloroplast | 1.8.1.4 | - | -
5,10-Methylenetetrahydrofolate:glycine hydroxymethyltransferase | H2O, water + Glycine + 5,10-Methylenetetrahydrofolate <=> Serine + 5,6,7,8-Tetrahydrofolate | chloroplast | 2.1.2.1 | ATAre_6_4G39620 | -
glycerate transporter | Glycerate [chloroplast] <=> D-glycerate [cytosol] + photorespiration exchange constraint [chloroplast] | several | - | - | -
glycolate transporter | Glycolate [chloroplast] <=> Glycolate [cytosol] + photorespiration exchange constraint [chloroplast] | several | - | - | -
GCEA kinase | Adenosine 5-triphosphate + Glycerate => Adenosine 5-diphosphate + H+, proton + 3-Phosphoglycerate | chloroplast | 2.7.1.31 | ATAre_6_1G71810 | -
RuBisCO | O2, oxygen + Ribulose 1,5-bisphosphate + 3 rubisco carboxylation/oxygenation constraint => 2 H+, proton + 3-Phosphoglycerate + 2-Phosphoglycolate | chloroplast | 4.1.1.39 | (AtCg00490 and (ATAre_6_1G59230 or ATAre_6_5G37670 or ATAre_6_5G37680 or ATAre_6_5G37690)) or (AtCg00490 and (ATAre_6_1G59230 or ATAre_6_5G37670 or ATAre_6_5G37680 or ATAre_6_5G37690)) or (AtCg00490 and (ATAre_6_1G59230 or ATAre_6_5G37670 or ATAre_6_5G37680 or ATAre_6_5G37690)) or (AtCg00490 and (ATAre_6_1G59230 or ATAre_6_5G37670 or ATAre_6_5G37680 or ATAre_6_5G37690)) | -
2-phosphoglycolate phosphohydrolase | H2O, water + 2-Phosphoglycolate => Orthophosphate + Glycolate | chloroplast | 3.1.3.18 | ATAre_6_5G36350 | -

Subsystem: photorespiration